Cardiolipin Biosynthesis CL(16:1(9Z)/18:1(9Z)/20:3(11Z,14Z,17Z)/18:2(9Z,12Z)) (SMP0210117)

Organism: Homo sapiens
Category: Metabolite Pathway / Metabolic

Summary:
Cardiolipin (CL) is an important component of the inner mitochondrial membrane where it constitutes about 20% of the total lipid composition. It is essential for the optimal function of numerous enzymes that are involved in mitochondrial energy metabolism (Wikipedia). Cardiolipin biosynthesis occurs mainly in the mitochondria, but there also exists an alternative synthesis route for CDP-diacylglycerol that takes place in the endoplasmic reticulum. This second route may supplement this pathway. All membrane-localized enzymes are coloured dark green in the image. First, dihydroxyacetone phosphate (or glycerone phosphate) from glycolysis is used by the cytosolic enzyme glycerol-3-phosphate dehydrogenase [NAD(+)] to synthesize sn-glycerol 3-phosphate. Second, the mitochondrial outer membrane enzyme glycerol-3-phosphate acyltransferase esterifies an acyl-group to the sn-1 position of sn-glycerol 3-phosphate to form 1-acyl-sn-glycerol 3-phosphate (lysophosphatidic acid or LPA). Third, the enzyme 1-acyl-sn-glycerol-3-phosphate acyltransferase converts LPA into phosphatidic acid (PA or 1,2-diacyl-sn-glycerol 3-phosphate) by esterifying an acyl-group to the sn-2 position of the glycerol backbone. PA is then transferred to the inner mitochondrial membrane to continue cardiolipin synthesis. Fourth, magnesium-dependent phosphatidate cytidylyltransferase catalyzes the conversion of PA into CDP-diacylglycerol. Fifth, CDP-diacylglycerol--glycerol-3-phosphate 3-phosphatidyltransferase synthesizes phosphatidylglycerophosphate (PGP). Sixth, phosphatidylglycerophosphatase and protein-tyrosine phosphatase dephosphorylates PGP to form phosphatidylglycerol (PG). Last, cardiolipin synthase catalyzes the synthesis of cardiolipin by transferring a phosphatidyl group from a second CDP-diacylglycerol to PG. It requires a divalent metal cation cofactor.

Reactions among these elements:
1. Dihydroxyacetone phosphate + NADH => Glycerol 3-phosphate + NAD; catalyst: Glycerol-3-phosphate dehydrogenase [NAD(+)], cytoplasmic (GPD1)
2. LysoPA(16:1(9Z)/0:0) + Oleoyl-CoA => PA(16:1(9Z)/18:1(9Z)) + Coenzyme A; catalyst: 1-Acyl-sn-glycerol-3-phosphate acyltransferase epsilon (AGPAT5)
3. Cytidine triphosphate + PA(16:1(9Z)/18:1(9Z)) => Pyrophosphate + CDP-DG(16:1(9Z)/18:1(9Z)); catalyst: Phosphatidate cytidylyltransferase 2 (CDS2)
4. CDP-DG(16:1(9Z)/18:1(9Z)) + Glycerol 3-phosphate => PGP(16:1(9Z)/18:1(9Z)) + Cytidine monophosphate; catalyst: CDP-diacylglycerol--glycerol-3-phosphate 3-phosphatidyltransferase, mitochondrial (PGS1)

Proteins:
Glycerol-3-phosphate dehydrogenase [NAD(+)], cytoplasmic (GPD1, P21695); 1-Acyl-sn-glycerol-3-phosphate acyltransferase epsilon (AGPAT5, Q9NUQ2); Phosphatidate cytidylyltransferase 2 (CDS2, O95674); CDP-diacylglycerol--glycerol-3-phosphate 3-phosphatidyltransferase, mitochondrial (PGS1, Q32NB8); Phosphatidylglycerophosphatase and protein-tyrosine phosphatase 1 (PTPMT1, Q8WUK0); Cardiolipin synthase (CRLS1, Q9UJA2)

Metabolites:
CDP-DG(16:1(9Z)/18:1(9Z)); Cytidine monophosphate; Cytidine triphosphate; Dihydroxyacetone phosphate; Glycerol 3-phosphate; LysoPA(16:1(9Z)/0:0); NAD; NADH; Oleoyl-CoA; PA(16:1(9Z)/18:1(9Z)); PG(16:0/16:0); PGP(16:1(9Z)/18:1(9Z))

References:
PMID 16678169, PMID 21173190, PMID 22409430, PMID 18238778, PMID 16460752, PMID 24549054, PMID 7772607, PMID 14702039, PMID 17974005